Fructose and mannose metabolism in an organism or community that the file does not name
Subsystem of SRR9205642.asm1 (Gibbons-Lab/2021_microbiome_course_data), a genome-scale metabolic model of an organism or community that the file does not name. It holds 7 reactions and 7 genes.
The model file names no subsystems; reactions are grouped by the subsystem or pathway that their identifiers have in BiGG, VMH, KEGG or MetaCyc, so a group may be only a fragment of its pathway.

reaction | equation | compartment | EC | gene rule | PMID
A6PAG | ATP + D-Galactose -> ADP + D-Galactose 6-phosphate + H+ | cytosol | - | - | -
CD6P | CTP + D-Fructose 6-phosphate -> CDP + D-Fructose 1,6-bisphosphate + H+ | cytosol | - | k141_40_163 | -
D Fructose 1 phosphate D glyceraldehyde 3 phosphate lyase | D-Fructose 1-phosphate <-> Dihydroxyacetone phosphate + D-Glyceraldehyde | cytosol | 4.1.2.13 | k141_30_5 | -
ID6P | D-Fructose 6-phosphate + ITP -> D-Fructose 1,6-bisphosphate + H+ + IDP | cytosol | - | k141_40_163 | -
Mannose 1 phosphate guanylyltransferase | GTP + H+ + D-Mannose 1-phosphate -> GDP-D-mannose + Diphosphate | cytosol | 2.7.7.13 | k141_34_44 or k141_40_240 or k141_44_158 | -
D sorbitol dehydrogenase  D fructose producing | NAD+ + D-Sorbitol -> D-Fructose + H+ + NADH | cytosol | 1.1.1.14, 1.1.1.15 | k141_20_52 or k141_34_132 | -
UTP:D-fructose-6-phosphate 1-phosphotransferase EC:2.7.1.11 | D-Fructose 6-phosphate + UTP -> D-Fructose 1,6-bisphosphate + H+ + UDP | cytosol | - | k141_40_163 | -

Genes: k141_40_163, k141_30_5, k141_34_44, k141_40_240, k141_44_158, k141_20_52, k141_34_132